AGORA2 Escherichia coli KTE57: Cell wall biosynthesis
Organism: Escherichia coli KTE57
39 reactions and 39 genes.

- CMP + 2 H+ + Plasmenylethanolamine <=> 1-Alkenyl-2-acylglycerol + CDP-ethanolamine(1-) in the cytosol. R07384, encoded by A1SM_RS21465 or WP_000964131.1. MetaNetX MNXR17268.
- Ethanolamine => Acetaldehyde + Ammonium in the cytosol. Ethanolamine ammonia-lyase (EC 4.3.1.7), encoded by (WP_000769961.1 or A1SM_RS04720) or (A1SM_RS04725 or WP_000372316.1) or (WP_000423742.1 or A1SM_RS11930). Rhea 15316; KEGG R00749; MetaNetX MNXR97968.
- Ethanolamine + phosphate => (2-Aminoethyl)phosphonate + Hydrogen peroxide in the cytosol. Ethanolamine phosphorylase (EC 4.99.1.-), encoded by A1SM_RS03585. MetaNetX MNXR15609.
- Acetyl-CoA + D-Glucosamine 1-phosphate => N-Acetyl-D-glucosamine 1-phosphate + CoA + H+ in the cytosol. glucosamine-1-phosphate N-acetyltransferase (EC 2.3.1.157), encoded by 1182664.3.4666_5_4.peg. MetaNetX MNXR2417.
- ATP + Ammonium + Undecaprenyl-diphospho-N-acetylmuramoyl-(N-acetylglucosamine)-L-alanyl-D-glutamyl-L-lysyl-D-alanyl-D-alanine => ADP + H+ + phosphate + Undecaprenyl-diphospho-N-acetylmuramoyl-(N-acetylglucosamine)-L-alanyl-D-glutaminyl-L-lysyl-D-alanyl-D-alanine in the cytosol. glutamine synthetase (uaaAgld) (EC 6.3.1.2), encoded by A1SM_RS00960. MetaNetX MNXR83019.
- 3-hydroxyadipyl-CoA + NAD+ => 2 H+ + NADH + 3-Oxoadipyl-CoA in the cytosol. 3-hydroxybutyryl-CoA dehydrogenase (EC 1.1.1.157), no gene assigned.
- Glycerol 3-phosphate + fa6coa,Iso-C16:0 CoA Isohexadecanoyl-CoA <=> 1-hexadecanoyl-sn-glycerol 3-phosphate + CoA in the cytosol. Hexadecanoyl(palmitoyl)-glycerol-3-phosphate O-acyltransferase, encoded by (A1SM_RS23595 or WP_001272796.1) or (A1SM_RS19040 and A1SM_RS12165). MetaNetX MNXR80496.
- D-Glucosamine 1-phosphate <=> D-Glucosamine 6-phosphate in the cytosol. phosphoglucosamine mutase (EC 5.4.2.10), encoded by 1182664.3.863_3.peg. MetaNetX MNXR4183.
- Glycerol 3-phosphate + Stearoyl-CoA (n-C18:0CoA) => 1-octadecanoyl-sn-glycerol 3-phosphate + CoA in the cytosol. Stearoyl-glycerol-3-phosphate O-acyltransferase, encoded by (A1SM_RS23595 or WP_001272796.1) or (A1SM_RS19040 and A1SM_RS12165). MetaNetX MNXR92341.
- Glycerol 3-phosphate + Tetradecanoyl-CoA (n-C14:0CoA) <=> 1-tetradecanoyl-sn-glycerol 3-phosphate + CoA in the cytosol. Tetradecanoyl-CoA(myristoyl)-glycerol-3-phosphate O-acyltransferase, encoded by (WP_001272796.1 or A1SM_RS23595) or (A1SM_RS19040 and A1SM_RS12165). MetaNetX MNXR28660.
- dTDP-4-dehydro-6-deoxy-alpha-D-glucose(2-) + L-glutamate => 2-Oxoglutarate + dTDP-4-amino-4,6-dideoxy-D-galactose in the cytosol. dTDP-4-amino-4,6-dideoxy-D-glucose transaminase (EC 2.6.1.59), encoded by A1SM_RS01480. MetaNetX MNXR76035.
- Acetyl-CoA + dTDP-4-amino-4,6-dideoxy-D-galactose => CoA + dTDP-4-acetamido-4,6-dideoxy-D-galactose + H+ in the cytosol. dTDP-4-amino-4,6-dideoxy-D-glucose acetyltransferase (EC 2.3.1.210), encoded by A1SM_RS01485. MetaNetX MNXR94268.
- dTDP-4-dehydro-6-deoxy-alpha-D-glucose(2-) => dTDP-4-dehydro-6-deoxy-L-mannose(2-) in the cytosol. DTDP-4-Dehydrorhamnose 3, 5-Epimerase (EC 5.1.3.13), encoded by A1SM_RS06575 or WP_001557076.1. MetaNetX MNXR74752.
- Myristoyllipoteichoic acid (n=24), linked, unsubstituted + 24 UDP-N-acetyl-alpha-D-glucosamine(2-) <=> 24 H+ + Myristoyllipoteichoic acid (n=24), linked, N-acetyl-D-glucosamine + 24 UDP in the cytosol. myristoyl-lipoteichoic acid synthesis (n=24), linked, N-acetylglucosamine substituted (EC 2.7.8.-), encoded by A1SM_RS01515. MetaNetX MNXR67455.
- Palmitoyllipoteichoic acid (n=24), linked, unsubstituted + 24 UDP-N-acetyl-alpha-D-glucosamine(2-) <=> 24 H+ + Palmitoyllipoteichoic acid (n=24), linked, N-acetyl-D-glucosamine + 24 UDP in the cytosol. palmitoyl-lipoteichoic acid synthesis (n=24), linked, N-acetylglucosamine substituted (EC 2.7.8.-), encoded by A1SM_RS01515. MetaNetX MNXR67454.
- Stearoyllipoteichoic acid (n=24), linked, unsubstituted + 24 UDP-N-acetyl-alpha-D-glucosamine(2-) <=> 24 H+ + Stearoyllipoteichoic acid (n=24), linked, N-acetyl-D-glucosamine + 24 UDP in the cytosol. stearoyl-lipoteichoic acid synthesis (n=24), linked, N-acetylglucosamine substituted (EC 2.7.8.-), encoded by A1SM_RS01515. MetaNetX MNXR67456.
- Anteisopentadecanoyllipoteichoic acid (n=24), linked, unsubstituted + 24 UDP-N-acetyl-alpha-D-glucosamine(2-) <=> Anteisopentadecanoyllipoteichoic acid (n=24), linked, N-acetyl-D-glucosamine + 24 H+ + 24 UDP in the cytosol. anteisopentadecanoyl-lipoteichoic acid synthesis (n=24), linked, N-acetylglucosamine substituted (EC 2.7.8.-), encoded by A1SM_RS01515. MetaNetX MNXR67461.
- Anteisoheptadecanoyllipoteichoic acid (n=24), linked, unsubstituted + 24 UDP-N-acetyl-alpha-D-glucosamine(2-) <=> Anteisoheptadecanoyllipoteichoic acid (n=24), linked, N-acetyl-D-glucosamine + 24 H+ + 24 UDP in the cytosol. anteisoheptadecanoyl-lipoteichoic acid synthesis (n=24), linked, N-acetylglucosamine substituted (EC 2.7.8.-), encoded by A1SM_RS01515. MetaNetX MNXR67458.
- Isotetradecanoyllipoteichoic acid (n=24), linked, unsubstituted + 24 UDP-N-acetyl-alpha-D-glucosamine(2-) <=> 24 H+ + Isotetradecanoyllipoteichoic acid (n=24), linked, N-acetyl-D-glucosamine + 24 UDP in the cytosol. isotetradecanoyl-lipoteichoic acid synthesis (n=24), linked, N-acetylglucosamine substituted (EC 2.7.8.-), encoded by A1SM_RS01515. MetaNetX MNXR67459.
- Isopentadecanoyllipoteichoic acid (n=24), linked, unsubstituted + 24 UDP-N-acetyl-alpha-D-glucosamine(2-) <=> 24 H+ + Isopentadecanoyllipoteichoic acid (n=24), linked, N-acetyl-D-glucosamine + 24 UDP in the cytosol. isopentadecanoyl-lipoteichoic acid synthesis (n=24), linked, N-acetylglucosamine substituted (EC 2.7.8.-), encoded by A1SM_RS01515. MetaNetX MNXR67460.
- Isohexadecanoyllipoteichoic acid (n=24), linked, unsubstituted + 24 UDP-N-acetyl-alpha-D-glucosamine(2-) <=> 24 H+ + Isohexadecanoyllipoteichoic acid (n=24), linked, N-acetyl-D-glucosamine + 24 UDP in the cytosol. isohexadecanoyl-lipoteichoic acid synthesis (n=24), linked, N-acetylglucosamine substituted (EC 2.7.8.-), encoded by A1SM_RS01515. MetaNetX MNXR67462.
- Isoheptadecanoyllipoteichoic acid (n=24), linked, unsubstituted + 24 UDP-N-acetyl-alpha-D-glucosamine(2-) <=> 24 H+ + Isoheptadecanoyllipoteichoic acid (n=24), linked, N-acetyl-D-glucosamine + 24 UDP in the cytosol. isoheptadecanoyl-lipoteichoic acid synthesis (n=24), linked, N-acetylglucosamine substituted (EC 2.7.8.-), encoded by A1SM_RS01515. MetaNetX MNXR67457.
- H+ + NADPH + UDP-N-acetyl-3-O-(1-carboxyvinyl)-D-glucosamine => NADP+ + UDP-N-acetylmuramate in the cytosol. UDP-N-acetylenolpyruvoylglucosamine reductase (EC 1.1.1.158), encoded by WP_001016665.1 or A1SM_RS00185. MetaNetX MNXR55988.
- L-alanine + ATP + UDP-N-acetylmuramate => ADP + H+ + phosphate + UDP-N-acetylmuramoyl-L-alanine in the cytosol. UDP-N-acetylmuramoyl-L-alanine synthetase (EC 6.3.2.8), encoded by A1SM_RS21445 or (WP_000030923.1 or WP_000919226.1). MetaNetX MNXR55986.
- ATP + D-Glutamate + UDP-N-acetylmuramoyl-L-alanine => ADP + H+ + phosphate + UDP-N-acetylmuramoyl-L-alanyl-D-glutamate in the cytosol. UDP-N-acetylmuramoyl-L-alanyl-D-glutamate synthetase (EC 6.3.2.9), encoded by A1SM_RS21460. MetaNetX MNXR5205.
- ATP + L-lysine + UDP-N-acetylmuramoyl-L-alanyl-D-glutamate <=> ADP + H+ + phosphate + UDP-N-acetylmuramoyl-L-alanyl-alpha-D-glutamyl-L-lysine in the cytosol. UDP-N-acetylmuramoyl-L-alanyl-D-glutamate:L-lysine ligase, encoded by WP_000192752.1 or A1SM_RS17775.
- meso-2,6-Diaminoheptanedioate + ATP + UDP-N-acetylmuramoyl-L-alanyl-D-glutamate => ADP + H+ + phosphate + UDP-N-acetylmuramoyl-L-alanyl-D-gamma-glutamyl-meso-2,6-diaminopimelate in the cytosol. UDP-N-acetylmuramoyl-L-alanyl-D-glutamyl-meso-2,6-diaminopimelate synthetase (EC 6.3.2.13), encoded by A1SM_RS21475. MetaNetX MNXR5186.
- D-Alanyl-D-alanine + ATP + UDP-N-acetylmuramoyl-L-alanyl-D-gamma-glutamyl-meso-2,6-diaminopimelate => ADP + H+ + phosphate + UDP-N-acetylmuramoyl-L-alanyl-D-glutamyl-meso-2,6-diaminopimeloyl-D-alanyl-D-alanine in the cytosol. UDP-N-acetylmuramoyl-L-alanyl-D-glutamyl-meso-2,6-diaminopimeloyl-D-alanyl-D-alanine synthetase (EC 6.3.2.15), no gene assigned. MetaNetX MNXR5251.
- Undecaprenyl phosphate + UDP-N-acetylmuramoyl-L-alanyl-D-glutamyl-meso-2,6-diaminopimeloyl-D-alanyl-D-alanine => Undecaprenyl-diphospho-N-acetylmuramoyl-L-alanyl-D-glutamyl-meso-2,6-diaminopimeloyl-D-alanyl-D-alanine + UMP in the cytosol. phospho-N-acetylmuramoyl-pentapeptide-transferase (meso-2,6-diaminopimelate) (EC 2.7.8.13), encoded by WP_000964131.1 or A1SM_RS21465. MetaNetX MNXR4101.
- UDP-N-acetyl-alpha-D-glucosamine(2-) + Undecaprenyl-diphospho-N-acetylmuramoyl-L-alanyl-D-glutamyl-meso-2,6-diaminopimeloyl-D-alanyl-D-alanine => H+ + Undecaprenyl-diphospho-N-acetylmuramoyl-(N-acetylglucosamine)-L-ala-D-glu-meso-2,6-diaminopimeloyl-D-ala-D-ala + UDP in the cytosol. UDP-N-acetylglucosamine-N-acetylmuramyl-(pentapeptide)pyrophosphoryl-undecaprenol N-acetylglucosamine transferase (EC 2.4.1.227), encoded by WP_000016564.1 or A1SM_RS21450. MetaNetX MNXR55985.
- ATP + Ammonium + Undecaprenyl-diphospho-N-acetylmuramoyl-(N-acetylglucosamine)-L-ala-D-glu-meso-2,6-diaminopimeloyl-D-ala-D-ala => ADP + H+ + phosphate + Undecaprenyl-diphospho-N-acetylmuramoyl-(N-acetylglucosamine)-L-alanyl-D-glutaminyl-meso-2,6-diaminopimeloyl-D-alanyl-D-alanine in the cytosol. glutamine synthetase (uaagmda) (EC 6.3.1.2), encoded by A1SM_RS00960. MetaNetX MNXR83021.
- Peptidoglycan polymer (n-1 subunits) + H+ + Undecaprenyl-diphospho-N-acetylmuramoyl-(N-acetylglucosamine)-L-ala-D-glu-meso-2,6-diaminopimeloyl-D-ala-D-ala => Peptidoglycan polymer (n subunits) + CO2 + Undecaprenyl diphosphate in the cytosol. Peptidoglycan subunit synthesis, encoded by A1SM_RS21145 or A1SM_RS03475. MetaNetX MNXR67415.
- H2O + Undecaprenyl diphosphate => H+ + phosphate + Undecaprenyl phosphate in the cytosol. undecaprenyl-diphosphatase (EC 3.6.1.27), encoded by WP_000892317.1 or WP_001305111.1 or A1SM_RS19030. MetaNetX MNXR55989.
- UDP-N-acetyl-alpha-D-glucosamine(2-) + Undecaprenyl phosphate => UMP + Undecaprenyl diphospho N-acetyl-glucosamine in the cytosol. UDP-N-acetylglucosamine:undecaprenylphosphate N-acetylglucosamine -1-phosphate transferase (EC 2.7.8.33), encoded by A1SM_RS01515. MetaNetX MNXR81467.
- UDP-N-acetylmuramoyl-L-alanyl-gamma-D-glutamyl-L-lysyl-D-alanyl-D-alanine + Undecaprenyl phosphate => Undecaprenyl-diphospho-N-acetylmuramoyl-L-alanyl-gamma-D-glutamyl-L-lysyl-D-alanyl-D-alanine + UMP in the cytosol. phospho-N-acetylmuramoyl-pentapeptide-transferase (gamma-glutamate) (EC 2.7.8.13), encoded by WP_000964131.1 or A1SM_RS21465. MetaNetX MNXR55822.
- Undecaprenyl-diphospho-N-acetylmuramoyl-L-alanyl-gamma-D-glutamyl-L-lysyl-D-alanyl-D-alanine + UDP-N-acetyl-alpha-D-glucosamine(2-) => H+ + Undecaprenyl-diphospho-N-acetylmuramoyl-(N-acetylglucosamine)-L-alanyl-gamma-D-glutamyl-L-lysyl-D-alanyl-D-alanine + UDP in the cytosol. UDP-N-acetylglucosamine-N-acetylmuramyl-(pentapeptide)pyrophosphoryl-undecaprenol N-acetylglucosamine transferase (EC 2.4.1.227), encoded by WP_000016564.1 or A1SM_RS21450. MetaNetX MNXR55984.
- ATP + Ammonium + Undecaprenyl-diphospho-N-acetylmuramoyl-(N-acetylglucosamine)-L-alanyl-gamma-D-glutamyl-L-lysyl-D-alanyl-D-alanine => ADP + H+ + phosphate + Undecaprenyl-diphospho-N-acetylmuramoyl-(N-acetylglucosamine)-L-alanyl-D-isoglutaminyl-L-lysyl-D-alanyl-D-alanine in the cytosol. glutamine synthetase (uaaGgla) (EC 6.3.1.2), encoded by A1SM_RS00960. MetaNetX MNXR83020.
- Farnesyl diphosphate + 8 Isopentenyl diphosphate => 8 Diphosphate + Undecaprenyl diphosphate in the cytosol. Undecaprenyl diphosphate synthase (EC 2.5.1.31), encoded by A1SM_RS21025. MetaNetX MNXR55990.
- 2-Octaprenyl-6-methoxy-1,4-benzoquinone + S-Adenosyl-L-methionine => 2-Octaprenyl-3-methyl-6-methoxy-1,4-benzoquinone + S-Adenosyl-L-homocysteine + H+ in the cytosol. URFGTT (EC 2.1.1.-), encoded by 1182664.3.4783_13.peg. MetaNetX MNXR56039.